Pentose phosphate pathway in Bacteroides fragilis YCH46
Subsystem of KBase model GCF_000009925.1, a genome-scale metabolic model of Bacteroides fragilis YCH46. It holds 13 reactions and 13 genes.
The model file names no subsystems; reactions are grouped by the subsystem or pathway that their identifiers have in BiGG, VMH, KEGG or MetaCyc, so a group may be only a fragment of its pathway.

reaction | equation | compartment | EC | gene rule | PMID
rxn00772_c0: ATP:D-ribose 5-phosphotransferase | ATP + D-Ribose <=> ADP + H+ + ribose-5-phosphate | cytosol | 2.7.1.15 | BF4375 | -
rxn00777_c0: D-ribose-5-phosphate aldose-ketose-isomerase | ribose-5-phosphate <=> D-Ribulose5-phosphate | cytosol | 5.3.1.6 | BF3677 or BF1651 | -
rxn01116_c0: D-Ribulose-5-phosphate 3-epimerase | D-Ribulose5-phosphate <=> D-Xylulose5-phosphate | cytosol | 5.1.3.1 | BF3902 | -
rxn01200_c0: Sedoheptulose-7-phosphate:D-glyceraldehyde-3-phosphate glycolaldehyde transferase | Glyceraldehyde3-phosphate + Sedoheptulose7-phosphate <=> ribose-5-phosphate + D-Xylulose5-phosphate | cytosol | 2.2.1.1 | BF1652 | -
rxn00770_c0: ATP:D-ribose-5-phosphate diphosphotransferase | ATP + ribose-5-phosphate <=> AMP + H+ + PRPP | cytosol | 2.7.6.1 | BF2231 | -
rxn01123_c0: ATP:2-dehydro-3-deoxy-D-gluconate 6-phosphotransferase | ATP + 2-keto-3-deoxygluconate <=> ADP + H+ + 2-Keto-3-deoxy-6-phosphogluconate | cytosol | 2.7.1.178, 2.7.1.45 | BF2700 | -
rxn03884_c0: 2-dehydro-3-deoxy-D-gluconate-6-phosphate D-glyceraldehyde-3-phosphate-lyase | 2-Keto-3-deoxy-6-phosphogluconate <=> Pyruvate + Glyceraldehyde3-phosphate | cytosol | 4.1.2.-, 4.1.2.14 | BF2699 | -
rxn01333_c0: sedoheptulose-7-phosphate:D-glyceraldehyde-3-phosphate glyceronetransferase | Glyceraldehyde3-phosphate + Sedoheptulose7-phosphate <=> D-fructose-6-phosphate + D-Erythrose4-phosphate | cytosol | 2.2.1.2 | BF3242 | -
rxn00784_c0: 2-deoxy-D-ribose-5-phosphate acetaldehyde-lyase (D-glyceraldehyde-3-phosphate-forming) | deoxyribose-5-phosphate <=> Acetaldehyde + Glyceraldehyde3-phosphate | cytosol | 4.1.2.4 | BF0095 | -
rxn01987_c0: Deoxyribokinase | ADP + H+ + deoxyribose-5-phosphate <=> ATP + Thyminose | cytosol | 2.7.1.15 | BF4375 | -
rxn01975_c0: beta-D-Glucose-6-phosphate:NADP+ 1-oxoreductase | NADP + beta-D-Glucose 6-phosphate <=> NADPH + H+ + 6-phospho-D-glucono-1-5-lactone | cytosol | 1.1.1.49 | BF1854 | -
rxn01476_c0: 6-Phospho-D-glucono-1,5-lactone lactonohydrolase | H2O + 6-phospho-D-glucono-1-5-lactone => H+ + 6-Phospho-D-gluconate | cytosol | 3.1.1.31 | BF1855 | -
rxn01115_c0: 6-Phospho-D-gluconate:NADP+ 2-oxidoreductase (decarboxylating) | NADP + 6-Phospho-D-gluconate => NADPH + CO2 + D-Ribulose5-phosphate | cytosol | 1.1.1.351, 1.1.1.44 | BF1853 | -